Model Exported from COBRA Toolbox (emilpaulitz/PCM): MetaCyc:glycolysis II (from fructose 6-phosphate)
Organism: an organism or community that the file does not name
28 reactions and 17 genes.

- Adenosine 5-diphosphate + Phosphoenolpyruvate + H+, proton + 0.00453322 prot_G00370 + 0.00471191 prot_G00958 → Adenosine 5-triphosphate + Pyruvate in the chloroplast. Pyr kinase (EC 2.7.1.40), encoded by ATSus_1_1G39000 and ATSus_1_3G32190.
- H2O, water + Adenosine 5-triphosphate + Pyruvate + 0.447505 prot_standard → Adenosine 5-monophosphate + Orthophosphate + Phosphoenolpyruvate + 2 H+, proton in the chloroplast. ATP:pyruvate,water phosphotransferase (EC 2.7.9.2), no gene assigned. Evidence and GPR from Uniprot or BRENDA
- Adenosine 5-diphosphate + Phosphoenolpyruvate + H+, proton + 0.00471191 prot_G00958 + 0.00459929 prot_G01349 → Adenosine 5-triphosphate + Pyruvate in the chloroplast. Pyr kinase (EC 2.7.1.40), encoded by ATSus_1_3G32190 and ATSus_1_5G51710.
- Adenosine 5-triphosphate + H+, proton + D-Fructose 6-phosphate + 0.226403 prot_G00477 → Adenosine 5-diphosphate + Fructose 1,6-bisphosphate in the chloroplast. ATP:D-fructose-6-phosphate 1-phosphotransferase (EC 2.7.1.11), encoded by ATSus_1_2G22100.
- Adenosine 5-diphosphate + 3-Phospho-D-glyceroyl phosphate + 0.00436427 prot_G00212 → Adenosine 5-triphosphate + 3-Phosphoglycerate in the chloroplast. ATP:3-phospho-D-glycerate 1-phosphotransferase (reversible) (EC 2.7.2.3), encoded by ATSus_1_1G51310.
- Adenosine 5-triphosphate + H+, proton + D-Fructose 6-phosphate + 0.226306 prot_G01508 → Adenosine 5-diphosphate + Fructose 1,6-bisphosphate in the chloroplast. ATP:D-fructose-6-phosphate 1-phosphotransferase (EC 2.7.1.11), encoded by ATSus_1_5G60180.
- Adenosine 5-diphosphate + 3-Phospho-D-glyceroyl phosphate + 0.00436922 prot_G00832 → Adenosine 5-triphosphate + 3-Phosphoglycerate in the chloroplast. ATP:3-phospho-D-glycerate 1-phosphotransferase (reversible) (EC 2.7.2.3), encoded by ATSus_1_3G21670.
- Adenosine 5-triphosphate + 3-Phosphoglycerate + 0.135668 prot_G00212 → Adenosine 5-diphosphate + 3-Phospho-D-glyceroyl phosphate in the chloroplast. ATP:3-phospho-D-glycerate 1-phosphotransferase (EC 2.7.2.3), encoded by ATSus_1_1G51310.
- NADH + H+, proton + 3-Phospho-D-glyceroyl phosphate + 0.140667 prot_G00076 → Orthophosphate + Glyceraldehyde 3-phosphate + NAD+ in the chloroplast. D-glyceraldehyde-3-phosphate:NAD+ oxidoreductase (phosphorylating) (reversible) (EC 1.2.1.12, 1.2.1.59), encoded by ATSus_1_1G25060.
- Glyceraldehyde 3-phosphate + 0.00227585 prot_G00655 → glycerone phosphate in the chloroplast. D-glyceraldehyde-3-phosphate aldose-ketose-isomerase (EC 5.3.1.1), encoded by ATSus_1_2G20970.
- glycerone phosphate + 0.00710571 prot_G00655 → Glyceraldehyde 3-phosphate in the chloroplast. D-glyceraldehyde-3-phosphate aldose-ketose-isomerase (reversible) (EC 5.3.1.1), encoded by ATSus_1_2G20970.
- Orthophosphate + Glyceraldehyde 3-phosphate + NAD+ + 0.0862292 prot_G00076 → NADH + H+, proton + 3-Phospho-D-glyceroyl phosphate in the chloroplast. D-glyceraldehyde-3-phosphate:NAD+ oxidoreductase (phosphorylating) (EC 1.2.1.12, 1.2.1.59), encoded by ATSus_1_1G25060.
- NADH + H+, proton + 3-Phospho-D-glyceroyl phosphate + 0.140475 prot_G00001 → Orthophosphate + Glyceraldehyde 3-phosphate + NAD+ in the chloroplast. D-glyceraldehyde-3-phosphate:NAD+ oxidoreductase (phosphorylating) (reversible) (EC 1.2.1.12, 1.2.1.59), encoded by ATSus_1_1G71230.
- Orthophosphate + Glyceraldehyde 3-phosphate + NAD+ + 0.0861111 prot_G00001 → NADH + H+, proton + 3-Phospho-D-glyceroyl phosphate in the chloroplast. D-glyceraldehyde-3-phosphate:NAD+ oxidoreductase (phosphorylating) (EC 1.2.1.12, 1.2.1.59), encoded by ATSus_1_1G71230.
- 4 H+, proton + glycerone phosphate + Glyceraldehyde 3-phosphate + 1.22417 prot_G00512 → Fructose 1,6-bisphosphate in the chloroplast. D-fructose-1,6-bisphosphate D-glyceraldehyde-3-phosphate-lyase (glycerone-phosphate-forming) (reversible) (EC 4.1.2.13), encoded by ATSus_1_2G10250.
- H2O, water + Fructose 1,6-bisphosphate + 4.18033 prot_G00737 → Orthophosphate + 2 H+, proton + D-Fructose 6-phosphate in the chloroplast. D-Fructose-1,6-bisphosphate 1-phosphohydrolase (EC 3.1.3.11), encoded by ATSus_1_3G49840.
- 4 H+, proton + glycerone phosphate + Glyceraldehyde 3-phosphate + 1.24014 prot_G00515 → Fructose 1,6-bisphosphate in the chloroplast. D-fructose-1,6-bisphosphate D-glyceraldehyde-3-phosphate-lyase (glycerone-phosphate-forming) (reversible) (EC 4.1.2.13), encoded by ATSus_1_2G21130.
- Fructose 1,6-bisphosphate + 0.151835 prot_G00512 → 4 H+, proton + glycerone phosphate + Glyceraldehyde 3-phosphate in the chloroplast. D-fructose-1,6-bisphosphate D-glyceraldehyde-3-phosphate-lyase (glycerone-phosphate-forming) (EC 4.1.2.13), encoded by ATSus_1_2G10250.
- 4 H+, proton + glycerone phosphate + Glyceraldehyde 3-phosphate + 1.24274 prot_G01108 → Fructose 1,6-bisphosphate in the chloroplast. D-fructose-1,6-bisphosphate D-glyceraldehyde-3-phosphate-lyase (glycerone-phosphate-forming) (reversible) (EC 4.1.2.13), encoded by ATSus_1_4G46180.
- Fructose 1,6-bisphosphate + 0.153816 prot_G00515 → 4 H+, proton + glycerone phosphate + Glyceraldehyde 3-phosphate in the chloroplast. D-fructose-1,6-bisphosphate D-glyceraldehyde-3-phosphate-lyase (glycerone-phosphate-forming) (EC 4.1.2.13), encoded by ATSus_1_2G21130.
- Fructose 1,6-bisphosphate + 0.154139 prot_G01108 → 4 H+, proton + glycerone phosphate + Glyceraldehyde 3-phosphate in the chloroplast. D-fructose-1,6-bisphosphate D-glyceraldehyde-3-phosphate-lyase (glycerone-phosphate-forming) (EC 4.1.2.13), encoded by ATSus_1_4G46180.
- Adenosine 5-triphosphate + 3-Phosphoglycerate + 0.135823 prot_G00832 → Adenosine 5-diphosphate + 3-Phospho-D-glyceroyl phosphate in the chloroplast. ATP:3-phospho-D-glycerate 1-phosphotransferase (EC 2.7.2.3), encoded by ATSus_1_3G21670.
- 3-Phosphoglycerate + 0.0163868 prot_G00107 → 2-Phosphoglycerate in the chloroplast. D-phosphoglycerate 2,3-phosphomutase (reversible) (EC 5.4.2.11, 5.4.2.12), encoded by ATSus_1_1G30610.
- 2-Phosphoglycerate + 0.0517645 prot_G00308 → H2O, water + Phosphoenolpyruvate in the chloroplast. 2-phospho-D-glycerate hydro-lyase (phosphoenolpyruvate-forming) (EC 4.2.1.11), encoded by ATSus_1_1G65900.
- H2O, water + Phosphoenolpyruvate + 0.349452 prot_G00308 → 2-Phosphoglycerate in the chloroplast. 2-phospho-D-glycerate hydro-lyase (phosphoenolpyruvate-forming) (reversible) (EC 4.2.1.11), encoded by ATSus_1_1G65900.
- 2-Phosphoglycerate + 0.00271406 prot_G00107 → 3-Phosphoglycerate in the chloroplast. D-phosphoglycerate 2,3-phosphomutase (EC 5.4.2.11, 5.4.2.12), encoded by ATSus_1_1G30610.
- 3-Phosphoglycerate + 0.016358 prot_G00202 → 2-Phosphoglycerate in the chloroplast. D-phosphoglycerate 2,3-phosphomutase (reversible) (EC 5.4.2.11, 5.4.2.12), encoded by ATSus_1_1G69800.
- 2-Phosphoglycerate + 0.00270929 prot_G00202 → 3-Phosphoglycerate in the chloroplast. D-phosphoglycerate 2,3-phosphomutase (EC 5.4.2.11, 5.4.2.12), encoded by ATSus_1_1G69800.